NAD metabolism in Enterococcus faecium VAN 332
Subsystem of AGORA2 Enterococcus faecium VAN 332, a genome-scale metabolic model of Enterococcus faecium VAN 332, version 2.01. It holds 10 reactions and 8 genes.

reaction | equation | compartment | EC | gene rule | PMID
NADK: NAD Kinase | ATP + NAD+ → ADP + H+ + NADP+ | cytosol | 2.7.1.23 | SKU_RS06790 | -
NADK2: NAD kinase (dTTP) | dTTP + NAD+ → dTDP + H+ + NADP+ | cytosol | 2.7.1.23 | SKU_RS06790 | -
NPR: NADH peroxidase | Hydrogen peroxide + H+ + NADH → 2 H2O + NAD+ | cytosol | - | SKU_RS06110 | -
PNP: Purine-Nucleoside Phosphorylase | phosphate + N-Ribosylnicotinamide ⇌ H+ + Nicotinamide + alpha-D-Ribose 1-phosphate | cytosol | 2.4.2.-, 2.4.2.1 | SKU_RS04490 or SKU_RS04495 | -
NNAM: nicotinamidase | H2O + Nicotinamide → Nicotinate + Ammonium | cytosol | 3.5.1.19 | SKU_RS08595 | -
NAPRT: NAPRTase | H+ + Nicotinate + 5-Phospho-alpha-D-ribose 1-diphosphate → Nicotinate D-ribonucleotide + Diphosphate | cytosol | 2.4.2.11 | SKU_RS07150 | -
NNATr: Nicotinate-Nucleotide Adenylyltransferase | ATP + H+ + Nicotinate D-ribonucleotide → Deamino-NAD+ + Diphosphate | cytosol | 2.7.7.1, 2.7.7.18 | 1157468.3.2175_4.peg | -
NADS1: NAD synthase (nh3) | ATP + Deamino-NAD+ + Ammonium → AMP + H+ + NAD+ + Diphosphate | cytosol | 6.3.1.5, 6.3.5.1 | 1157468.3.623.peg | -
NNDMBRT: Nicotinate-nucleotide dimethylbenzimidazole phosphoribosyltransferase | 5,6-Dimethylbenzimidazole + Nicotinate D-ribonucleotide → N1-(5-Phospho-alpha-D-ribosyl)-5,6-dimethylbenzimidazole + H+ + Nicotinate | cytosol | 2.4.2.21 | - | -
NP1_r: nucleotide phosphatase | H+ + Nicotinate + alpha-D-Ribose 1-phosphate ⇌ Nicotinate D-ribonucleoside + phosphate | cytosol | 2.4.2.1 | SKU_RS04495 or SKU_RS04490 | -